Histidine metabolism in Bacillus subtilis subsp. subtilis str. 168
Subsystem of Bacillus_subtilis_subsp._subtilis_str._168_SEED_model (yw595/SEED), a genome-scale metabolic model of Bacillus subtilis subsp. subtilis str. 168. It holds 13 reactions and 15 genes.
The model file names no subsystems; reactions are grouped by the subsystem or pathway that their identifiers have in BiGG, VMH, KEGG or MetaCyc, so a group may be only a fragment of its pathway.

- ATP + PRPP → PPi + Phosphoribosyl-ATP in the cytosol. 1-(5-Phospho-D-ribosyl)-ATP:pyrophosphate phosphoribosyl-transferase (EC 2.4.2.17), encoded by peg.3498.
- H2O + Phosphoribosyl-ATP → PPi + Phosphoribosyl-AMP in the cytosol. Phosphoribosyl-ATP pyrophosphohydrolase (EC 3.6.1.31), encoded by peg.3492.
- H2O + Phosphoribosyl-AMP ⇌ phosphoribosylformiminoaicar-phosphate in the cytosol. 1-(5-phospho-D-ribosyl)-AMP 1,6-hydrolase (EC 3.5.4.19), encoded by peg.3492.
- phosphoribosylformiminoaicar-phosphate ⇌ phosphoribulosylformimino-AICAR-phosphate in the cytosol. N-(5'-Phospho-D-ribosylformimino)-5-amino-1- (EC 5.3.1.16), encoded by peg.3494.
- L-Glutamine + phosphoribulosylformimino-AICAR-phosphate → L-Glutamate + H+ + D-erythro-imidazol-glycerol-phosphate + AICAR in the cytosol. Imidazole-glycerol-3-phosphate synthase (EC 2.4.2.-, 4.1.3.-, 4.3.2.10), encoded by peg.3493.
- L-Glutamate + Formamide → H2O + N-Formimino-L-glutamate in the cytosol. N-Formimino-L-glutamate formiminohydrolase (EC 3.5.3.8), encoded by peg.3943.
- 2-Oxoglutarate + L-histidinol-phosphate ⇌ L-Glutamate + imidazole acetol-phosphate in the cytosol. 5-Amino-2-oxopentanoate:2-oxoglutarate aminotransferase (EC 2.6.1.9), encoded by (peg.3495) or (peg.2266).
- D-erythro-imidazol-glycerol-phosphate → H2O + imidazole acetol-phosphate in the cytosol. D-erythro-1-(Imidazol-4-yl)glycerol 3-phosphate hydro-lyase (EC 4.2.1.19), encoded by peg.3496.
- L-Histidine → NH3 + Urocanate in the cytosol. L-Histidine ammonia-lyase (EC 4.3.1.3), encoded by peg.3940.
- 4-Imidazolone-5-propanoate ⇌ H2O + Urocanate in the cytosol. 4,5-Dihydro-4-oxo-5-imidazolepropanoate hydro-lyase (EC 4.2.1.49), encoded by peg.3941.
- H2O + L-histidinol-phosphate → Phosphate + H+ + L-Histidinol in the cytosol. L-Histidinol-phosphate phosphohydrolase (EC 3.1.3.15), encoded by peg.2965.
- H2O + 4-Imidazolone-5-propanoate → N-Formimino-L-glutamate in the cytosol. 4-imidazolone-5-propanoate amidohydrolase (EC 3.5.2.7), encoded by peg.3942.
- H2O + NAD + Imidazole acetaldehyde ⇌ NADH + 2 H+ + 4-Imidazoleacetate in the cytosol. Imidazole acetaldehyde:NAD+ oxidoreductase (EC 1.2.1.3), encoded by (peg.3991) or (peg.1936) or (peg.3888).

Genes: peg.3498, peg.3943, peg.3940, peg.2965, peg.3495, peg.2266, peg.3493, peg.3496, peg.3942, peg.3492, peg.3494, peg.3941, peg.3991, peg.1936, peg.3888